Nitrogen metabolism in Escherichia coli EC1870
Subsystem of AGORA2 Escherichia coli EC1870, a genome-scale metabolic model of Escherichia coli EC1870, version 2.01. It holds 7 reactions and 6 genes.

1. carbamate hydro-lyase (CBMTHL), EC 4.2.1.104
   Cyanate + H2O -> Carbamate  (cytosol)
   Genes: WP_000616247.1 or BE41_RS01670

2. carbamate hydro-lyase (CBMTHL2), EC 4.2.1.104
   Carbamate + 2 H+ <-> CO2 + Ammonium  (cytosol)
   Genes: BE41_RS01670 or WP_000616247.1

3. Cyanate C-N-lyase (CYNTCNL)
   Cyanate + H+ + Bicarbonate <-> Carbamate + CO2  (cytosol)
   Genes: BE41_RS01670 or WP_000616247.1

4. NADH:hydroxylamine oxidoreductase (HAMNOR)
   H2O + NAD+ + Ammonium <-> 2 H+ + Hydroxylamine + NADH  (cytosol)
   Genes: BE41_RS04735 or WP_000458817.1

5. nitric oxide dioxygenase (NODOx), EC 1.14.12.17
   NADH + 2 Nitric oxide + 2 O2 -> H+ + NAD+ + 2 Nitrate  (cytosol)
   Genes: 1005554.3.3222_88.peg

6. nitric oxide dioxygenase (NODOy), EC 1.14.12.17
   NADPH + 2 Nitric oxide + 2 O2 -> H+ + NADP+ + 2 Nitrate  (cytosol)
   Genes: 1005554.3.3222_88.peg

7. Ureidoglycolate hydrolase (UGLYCH), EC 3.5.3.19
   H2O + 2 H+ + (-)-Ureidoglycolate -> CO2 + glyoxylate + 2 Ammonium  (cytosol)
   Genes: BE41_RS02575

Genes: WP_000616247.1, BE41_RS01670, BE41_RS04735, WP_000458817.1, 1005554.3.3222_88.peg, BE41_RS02575